Propanoate metabolism in Homo sapiens
Subsystem of blankName (saracardoso/Metabolic_Models), a genome-scale metabolic model of Homo sapiens. It holds 21 reactions and 45 genes.

- ATP + CoA + propanoate → AMP + PPi + propanoyl-CoA in the cytosol. MAR00153 (EC 6.2.1.17, 6.2.1.1, 3.1.2.2), encoded by ACSS3 or ACSS2 or ACSS1. PMID 11013297, 11013297, 10843999, 11150295, 1924964, 2009071, 7341659. Rhea 20374, 20373; KEGG R00925; MetaNetX MNXR106753, MNXR95222. Closed in the default model.
- AMP + H+ + propanoyl-CoA → CoA + propinol adenylate in the cytosol. MAR04331 (EC 6.2.1.17, 6.2.1.1), encoded by ACSS3 or ACSS2 or ACSS1. PMID 10843999, 1924964, 2009071, 2884217, 7341659. KEGG R00926; MetaNetX MNXR105315, MNXR106754. Closed in the default model.
- H2O + OAA + propanoyl-CoA → 2-methylcitrate + CoA + H+ in the cytosol. MAR08078, no gene assigned. Rhea 57493, 57492; KEGG R00931; MetaNetX MNXR101417.
- 2-oxobutyrate + CoA + NAD+ → CO2 + NADH + propanoyl-CoA in the mitochondria. MAR03800 (EC 1.2.7.2), encoded by BCKDHB and DLD and DBT and BCKDHA. PMID 2649080, 283398, 3718468, 9381974. MetaNetX MNXR102133. Closed in the default model.
- FAD + propanoyl-CoA → acrylyl-CoA + FADH2 in the mitochondria. MAR03212 (EC 1.3.99.3), encoded by ACAD10 or ACADM or ACADS or ACAD8 or ACAD9 or ACADSB or ACAD11. KEGG R00924; MetaNetX MNXR103101. Closed in the default model.
- AMP + PPi + propanoyl-CoA → ATP + CoA + propanoate in the mitochondria. MAR03797 (EC 6.2.1.17), encoded by ACSS3 or ACSS2 or ACSS1. PMID 10843999, 11150295, 1924964, 2009071, 7341659. Rhea 20376, 20373; KEGG R00925; MetaNetX MNXR106753, MNXR95222. Closed in the default model.
- ATP + H+ + propanoate → PPi + propinol adenylate in the mitochondria. MAR04460 (EC 6.2.1.1, 6.2.1.17), encoded by ACSS3 or ACSS2 or ACSS1. PMID 10843999, 1924964, 2009071, 2884217, 7341659. KEGG R01354; MetaNetX MNXR105322, MNXR106947. Closed in the default model.
- 2 propanoyl-CoA → CoA + 2-Methyl-3-Oxo-Valeryl Coenzyme A in the mitochondria. Formation of 2-Methyl-3-Oxo-Valeryl Coa (EC 2.3.1.9), encoded by ACAT1. Closed in the default model.
- H2O + 2-Methyl-3-Oxo-Valeryl Coenzyme A → CoA + H+ + 2-Methyl-3-Oxo-Valerate in the mitochondria. Formation of 2-Methyl-3-Oxo-Valerate, no gene assigned. Closed in the default model.
- H+ + malonyl-CoA → acetyl-CoA + CO2 in the cytosol. MAR04105 (EC 4.1.1.9), encoded by MLYCD. PMID 101148, 10455107, 15003260, 4180063, 4731972, 5578610, 9869665. Rhea 18782, 18781; KEGG R00233; MetaNetX MNXR101412. Closed in the default model.
- H+ + malonyl-CoA → acetyl-CoA + CO2 in the mitochondria. MAR04106 (EC 4.1.1.9), encoded by MLYCD. PMID 101148, 10455107, 15003260, 4180063, 4731972, 5578610, 9869665. Rhea 18782, 18781; KEGG R00233; MetaNetX MNXR101412. Closed in the default model.
- H+ + malonyl-CoA → acetyl-CoA + CO2 in the peroxisome. MAR04107 (EC 4.1.1.9), encoded by MLYCD. PMID 101148, 10455107, 15003260, 4180063, 4731972, 5578610, 9869665. Rhea 18782, 18781; KEGG R00233; MetaNetX MNXR101412. Closed in the default model.
- ATP + H+ + propanoate → PPi + propinol adenylate in the cytosol. MAR04459 (EC 6.2.1.1, 6.2.1.17), encoded by ACSS3 or ACSS2 or ACSS1. PMID 10843999, 1924964, 2009071, 2884217, 7341659. KEGG R01354; MetaNetX MNXR105322, MNXR106947. Closed in the default model.
- acetoacetate + H+ → acetone + CO2 in the mitochondria. MAR04464 (EC 4.1.1.4), no gene assigned. PMID 4076528, 4624981, 963888. Rhea 19730, 19729; KEGG R01366; MetaNetX MNXR95442.
- 3-hydroxypropionyl-CoA + H2O → CoA + H+ + hydracrylate in the mitochondria. MAR04741 (EC 3.1.2.4), encoded by HIBCH. PMID 10989434, 8188708, 8824301. KEGG R03158; MetaNetX MNXR94900.
- hydracrylate + NAD+ → 3-oxopropanoate + H+ + NADH in the mitochondria. MAR04497 (EC 1.1.1.59), encoded by DHCR24. PMID 13672942. KEGG R01608; MetaNetX MNXR94902.
- 3-oxopropanoate + CoA + NAD+ → acetyl-CoA + CO2 + NADH in the mitochondria. MAR04282 (EC 1.2.1.18, 1.2.1.27), encoded by ALDH6A1. PMID 10989432, 1527093, 2768248, 4285894. Rhea 22993, 22992; KEGG R00705; MetaNetX MNXR101665. Closed in the default model.
- 2 H+ + malonyl-CoA + NADPH → H2O + NADP+ + 3-oxopropionyl-CoA in the mitochondria. MAR09803, no gene assigned. KEGG R00744; MetaNetX MNXR102146. Closed in the default model.
- 3-hydroxypropionyl-CoA + NADP+ → H+ + NADPH + 3-oxopropionyl-CoA in the mitochondria. MAR09804 (EC 1.1.1.-), encoded by HSD17B14 or HSD3B7 or DHRS2 or HTATIP2 or RDH10 or MDH1B or RDH12 or CBR4 or CTBP1 or RDH13 or BDH2 or HSD11B1L or SDR9C7 or SDR16C5 or HSD11B2 or SDR42E2 or SDR42E1 or WWOX or AKR1C1 or ADH5 or AKR1B10 or HSD17B11 or AKR1C4 or HSD17B8 or AKR1B15 or RDH14. KEGG R04919; MetaNetX MNXR100685. Closed in the default model.
- ATP + CoA + propanoate → ADP + Pi + propanoyl-CoA in the cytosol. Acetate Coenzyme A Ligase (ADP-Forming) (EC 6.2.1.13), encoded by ACSS2. PMID 10843999. Rhea 29844, 29843; MetaNetX MNXR95221. Closed in the default model.
- H+ + NADH + 2-Methyl-3-Oxo-Valerate → NAD+ + 2-Methyl-3-Hydroxy-Valerate in the cytosol. Formation of 2-Methyl-3-Hydroxy-Valerate, no gene assigned. Closed in the default model.

Genes: ACSS3, ACSS2, ACSS1, ACAD10, ACADM, ACADS, ACAD8, ACAD9, ACADSB, ACAD11, BCKDHB, DLD, DBT, BCKDHA, MLYCD, ALDH6A1, DHCR24, HIBCH, HSD17B14, HSD3B7, DHRS2, HTATIP2, RDH10, MDH1B, RDH12, CBR4, CTBP1, RDH13, BDH2, HSD11B1L, SDR9C7, SDR16C5, HSD11B2, SDR42E2, SDR42E1, WWOX, AKR1C1, ADH5, AKR1B10, HSD17B11, AKR1C4, HSD17B8, AKR1B15, RDH14, ACAT1